KBase model GCF_000186265.1: beta-Alanine metabolism
Organism: Cellulophaga algicola DSM 14237
4 reactions and 4 genes.
The model file names no subsystems; reactions are grouped by the subsystem or pathway that their identifiers have in BiGG, VMH, KEGG or MetaCyc, so a group may be only a fragment of its pathway.

- 3-Hydroxypropanoyl-CoA <=> H2O + Acrylyl-CoA in the cytosol. 3-Hydroxypropionyl-CoA hydro-lyase (EC 4.2.1.116, 4.2.1.17), encoded by CELAL_RS08515. KEGG R03045.
- L-Aspartate + H+ => CO2 + beta-Alanine in the cytosol. L-aspartate 1-carboxy-lyase (beta-alanine-forming) (EC 4.1.1.11, 4.1.1.15), encoded by CELAL_RS05760. KEGG R00489.
- NADH + 2 H+ + beta-Alanine <=> H2O + NAD + 3-Aminopropanal in the cytosol. 3-aminopropanal:NAD+ oxidoreductase (EC 1.2.1.-, 1.2.1.19, 1.2.1.3), encoded by CELAL_RS18225. KEGG R00904.
- ATP + beta-Alanine + Pantoate => PPi + AMP + 2 H+ + PAN in the cytosol. (R)-Pantoate:beta-alanine ligase (AMP-forming) (EC 6.3.2.1), encoded by CELAL_RS05755. KEGG R02473.

Genes: CELAL_RS08515, CELAL_RS05760, CELAL_RS18225, CELAL_RS05755